Cardiolipin Biosynthesis CL(8:0/16:0/17:0/18:0) (PW236140)

Organism: Homo sapiens
Category: Metabolic

Description:
Cardiolipin (CL) is an important component of the inner mitochondrial membrane where it constitutes about 20% of the total lipid composition. It is essential for the optimal function of numerous enzymes that are involved in mitochondrial energy metabolism (Wikipedia). Cardiolipin biosynthesis occurs mainly in the mitochondria, but there also exists an alternative synthesis route for CDP-diacylglycerol that takes place in the endoplasmic reticulum. This second route may supplement this pathway. All membrane-localized enzymes are coloured dark green in the image. First, dihydroxyacetone phosphate (or glycerone phosphate) from glycolysis is used by the cytosolic enzyme glycerol-3-phosphate dehydrogenase [NAD(+)] to synthesize sn-glycerol 3-phosphate. Second, the mitochondrial outer membrane enzyme glycerol-3-phosphate acyltransferase esterifies an acyl-group to the sn-1 position of sn-glycerol 3-phosphate to form 1-acyl-sn-glycerol 3-phosphate (lysophosphatidic acid or LPA). Third, the enzyme 1-acyl-sn-glycerol-3-phosphate acyltransferase converts LPA into phosphatidic acid (PA or 1,2-diacyl-sn-glycerol 3-phosphate) by esterifying an acyl-group to the sn-2 position of the glycerol backbone. PA is then transferred to the inner mitochondrial membrane to continue cardiolipin synthesis. Fourth, magnesium-dependent phosphatidate cytidylyltransferase catalyzes the conversion of PA into CDP-diacylglycerol. Fifth, CDP-diacylglycerol--glycerol-3-phosphate 3-phosphatidyltransferase synthesizes phosphatidylglycerophosphate (PGP). Sixth, phosphatidylglycerophosphatase and protein-tyrosine phosphatase dephosphorylates PGP to form phosphatidylglycerol (PG). Last, cardiolipin synthase catalyzes the synthesis of cardiolipin by transferring a phosphatidyl group from a second CDP-diacylglycerol to PG. It requires a divalent metal cation cofactor.

Reactions among these elements:
1. Dihydroxyacetone phosphate + NADH => Glycerol 3-phosphate + NAD; enzyme: Glycerol-3-phosphate dehydrogenase [NAD(+)], cytoplasmic (GPD1)
2. Octanoyl-CoA + Glycerol 3-phosphate => Coenzyme A + LysoPA(8:0/0:0); enzyme: Glycerol-3-phosphate acyltransferase (GPAM)

Proteins:
Glycerol-3-phosphate dehydrogenase [NAD(+)], cytoplasmic (GPD1, P21695); 1-Acyl-sn-glycerol-3-phosphate acyltransferase epsilon (AGPAT5, Q9NUQ2); Phosphatidate cytidylyltransferase 2 (CDS2, O95674); CDP-diacylglycerol--glycerol-3-phosphate 3-phosphatidyltransferase, mitochondrial (PGS1, Q32NB8); Phosphatidylglycerophosphatase and protein-tyrosine phosphatase 1 (PTPMT1, Q8WUK0); Cardiolipin synthase (CRLS1, Q9UJA2); Glycerol-3-phosphate acyltransferase

Genes in the diagram:
GPAM

Metabolites:
Coenzyme A; Cytidine monophosphate; Cytidine triphosphate; Dihydroxyacetone phosphate; Glycerol 3-phosphate; Hydrogen Ion; LysoPA(8:0/0:0); NAD; NADH; Octanoyl-CoA; PA(8:0/16:0); PG(16:0/16:0); Phosphate; Pyrophosphate; Water

References:
PMID 16678169, PMID 21173190, PMID 22409430, PMID 16460752